One subsystem of Thiobacillus denitrificans ATCC 25259 (ModelSEED/ProjectNotebooks), a genome-scale metabolic model of Thiobacillus denitrificans ATCC 25259: 4 reactions and 2 genes.
The model file names no subsystems; reactions are grouped by the subsystem or pathway that their identifiers have in BiGG, VMH, KEGG or MetaCyc, so a group may be only a fragment of its pathway.

1. Propanoate:CoA ligase (AMP-forming), EC 6.2.1.1, 6.2.1.17
   PPi + Propinol adenylate → ATP + H+ + Propionate  (cytosol)
   Genes: peg_150

2. ATP:acetate phosphotransferase, EC 2.7.2.1, 2.7.2.15
   ATP + H+ + Propionate ⇌ ADP + Propionyl phosphate  (cytosol)
   Genes: peg_180

3. Propanoate:CoA ligase (ADP-forming), EC 6.2.1.13
   CoA + ATP + Propionate ⇌ Phosphate + Propionyl-CoA + ADP  (cytosol)
   Genes: peg_150

4. Propinol adenylate:CoA ligase (AMP-forming), EC 6.2.1.1, 6.2.1.17
   Propinol adenylate + CoA → Propionyl-CoA + AMP  (cytosol)
   Genes: peg_150

Subsystem: Propanoate metabolism